Transport in an organism or community that the file does not name (part 1 of 4)
Subsystem of bigg_universe (cdanielmachado/carveme), a genome-scale metabolic model of an organism or community that the file does not name. It holds 674 reactions.
The model file names no subsystems; reactions are grouped by the subsystem or pathway that their identifiers have in BiGG, VMH, KEGG or MetaCyc, so a group may be only a fragment of its pathway.

reaction | equation | compartment | EC | gene rule | PMID
10FTHFtc: 10-Formyltetrahydrofolateapicoplast transport | 10-Formyltetrahydrofolate [cytosol] ⇌ 10-Formyltetrahydrofolate [chloroplast] | several | - | - | -
14DENLIPIDAt2ex: diphosphoethanolamine lipid IVa transport via vector periplasm to extracellular | 1' 4' bisphosphoethanolamin lipidIVa C72H138N4O29P4 [periplasm] ⇌ 1' 4' bisphosphoethanolamin lipidIVa C72H138N4O29P4 [extracellular space] + Periplasmic lipid A binding protein [periplasm] | several | - | - | -
ACOLIPAt2ex: arabinose modified core oligosaccharide lipid A transport via vector  periplasm to extracellular | 4 Amino 4 deoxy L arabinose modified core oligosaccharide lipid A C181H314N3O103P4 [periplasm] ⇌ Periplasmic lipid A binding protein [periplasm] + 4-Amino-4-deoxy-L-arabinose modified core oligosaccharide lipid A [extracellular space] | several | - | - | -
CLIPAt2ex: cold Lipid A transport via vector periplasm to extracellular | Cold adapted KDO 2 lipid A C114H202N2O39P2 [periplasm] ⇌ Periplasmic lipid A binding protein [periplasm] + Cold adapted KDO(2)-lipid (A) [extracellular space] | several | - | - | -
COLIPAt2ex: core oligosaccharide lipid A transport via vector  periplasm to extracellular | Core oligosaccharide lipid A with abundances [periplasm] ⇌ Periplasmic lipid A binding protein [periplasm] + Core oligosaccharide lipid A [extracellular space] | several | - | - | -
ECA4COLIPAt2ex: enterobacterial common antigen  x4  core oligosaccharide lipid A transport  periplasm to extracellular | enterobacterial common antigen x4 core oligosaccharide lipid A C272H447N14O160P4 [periplasm] ⇌ Periplasmic lipid A binding protein [periplasm] + (enterobacterial common antigen)x4 core oligosaccharide lipid A [extracellular space] | several | - | - | -
ENLIPAt2ex: phosphoethanolamine Lipid A transport via vector periplasm to extracellular | Phosphoethanolamine KDO 2 lipid A C112H202N3O42P3 [periplasm] ⇌ Periplasmic lipid A binding protein [periplasm] + Phosphoethanolamine KDO(2)-lipid (A) [extracellular space] | several | - | - | -
LIPAt2ex: Lipid A transport via vector periplasm to extracellular | KDO 2 lipid A C110H196N2O39P2 [periplasm] ⇌ Periplasmic lipid A binding protein [periplasm] + KDO(2)-lipid (A) [extracellular space] | several | - | - | -
LIPIDACOt2ex: Lipid IVa core transport via vector periplasm to extracellular | 2 3 2'3' Tetrakis beta hydroxymyristoyl D glucosaminyl 1 6 beta D glucosamine 1 4' bisphosphate C68H126N2O23P2 [periplasm] ⇌ Periplasmic lipid A binding protein [periplasm] + 2 3 2'3' Tetrakis beta hydroxymyristoyl D glucosaminyl 1 6 beta D glucosamine 1 4' bisphosphate C68H126N2O23P2 [extracellular space] | several | - | - | -
LIPIDAt2ex: Lipid IVa transport via vector periplasm to extracellular | 2 3 2'3' Tetrakis beta hydroxymyristoyl D glucosaminyl 1 6 beta D glucosamine 1 4' bisphosphate C68H126N2O23P2 [periplasm] ⇌ Periplasmic lipid A binding protein [periplasm] + 2,3,2'3'-Tetrakis(beta-hydroxymyristoyl)-D-glucosaminyl-1,6-beta-D-glucosamine 1,4'-bisphosphate [extracellular space] | several | - | - | -
O6A4COLIPAt2ex: O6 antigen  x4  core oligosaccharide lipid A transport  periplasm to extracellular | O6 antigen x4 core oligosaccharide lipid A O225H390N2O120P2 [periplasm] ⇌ Periplasmic lipid A binding protein [periplasm] + O6 antigen x4 core oligosaccharide lipid A O225H390N2O120P2 [extracellular space] | several | - | - | -
2AOBUTtm | L-2-Amino-3-oxobutanoate [cytosol] ⇌ L-2-Amino-3-oxobutanoate [mitochondria] | several | - | - | -
2H3MBt: 2 hydroxy 3 methylbutanoate transport | 2 hydroxy 3 methyl butanoate [cytosol] + H+ [cytosol] ⇌ 2 hydroxy 3 methyl butanoate [extracellular space] + H+ [extracellular space] | several | - | - | -
2H3MPt: 2 hydroxy 3 methylpentanoate transport | 2 hydroxy 3 methyl pentanoate [cytosol] + H+ [cytosol] ⇌ 2 hydroxy 3 methyl pentanoate [extracellular space] + H+ [extracellular space] | several | - | - | -
2HXICt: L 2 hydroxycaproate transport | L 2 hydroxyisocaproate [cytosol] + H+ [cytosol] ⇌ L 2 hydroxyisocaproate [extracellular space] + H+ [extracellular space] | several | - | - | -
2HXMPt6: 2  hydroxymethyl phenol transport inout via proton symport | 2 Hydroxymethyl phenol [extracellular space] + H+ [extracellular space] ⇌ 2 Hydroxymethyl phenol [cytosol] + H+ [cytosol] | several | - | - | -
2OBUT_Et: 2-Oxobutanoate transport (transport mechanism unknown - evidence from biolog data) | 2-Oxobutanoate [extracellular space] ⇌ 2-Oxobutanoate [cytosol] | several | - | - | -
2PGLYCt6: 2 Phosphoglycolate transport inout via proton symport | 2-Phosphoglycolate [extracellular space] + H+ [extracellular space] ⇌ 2-Phosphoglycolate [cytosol] + H+ [cytosol] | several | - | - | -
34DHPHAtpp: 3 4 dihydroxyphenylacetaldehyde transport | 3,4-Dihydroxyphenylacetaldehyde [periplasm] ⇌ 3,4-Dihydroxyphenylacetaldehyde [cytosol] | several | - | - | -
3AMBAt2: 3 aminobutyrate transport in via proton symport | 3 aminobutanoic acid [extracellular space] + H+ [extracellular space] ⇌ 3 aminobutanoic acid [cytosol] + H+ [cytosol] | several | - | - | -
3AMPt6: 3  AMP transport inout via proton symport | 3 AMP [extracellular space] + H+ [extracellular space] ⇌ 3 AMP [cytosol] + H+ [cytosol] | several | - | - | -
3CMPt6: 3  CMP transport in via proton symport | 3 CMP [extracellular space] + H+ [extracellular space] ⇌ 3 CMP [cytosol] + H+ [cytosol] | several | - | - | -
3GMPt6: Guanosine 3  phsophate transport inout via proton symport | Guanosine 3 phosphate [extracellular space] + H+ [extracellular space] ⇌ Guanosine 3 phosphate [cytosol] + H+ [cytosol] | several | - | - | -
3GMPtex_1: 3GMP transport via diffusion (extracellular to cytoplasm) | Guanosine 3 phosphate [extracellular space] ⇌ Guanosine 3 phosphate [cytosol] | several | - | - | -
3HPAtpp: HPA permease | 3 Hydroxyphenylacetic acid C8H8O3 [periplasm] ⇌ 3 Hydroxyphenylacetic acid C8H8O3 [cytosol] | several | - | - | -
3MBALt: 3 methylbutanal transport | 3 methylbutanal [cytosol] ⇌ 3 methylbutanal [extracellular space] | several | - | - | -
3MBAt6: 3 methylbutanoic acid transport H symport | 3 methylbutanoic acid [cytosol] + H+ [cytosol] ⇌ 3 methylbutanoic acid [extracellular space] + H+ [extracellular space] | several | - | - | -
3UMPt6: 3  UMP transport in via proton symport | 3 UMP [extracellular space] + H+ [extracellular space] ⇌ 3 UMP [cytosol] + H+ [cytosol] | several | - | - | -
3ntymex: 3 Nitrotyramine transport via diffusion  extracellular to periplasm | 3 Nitrotyramine C8H15N2 [extracellular space] ⇌ 3 Nitrotyramine C8H15N2 [periplasm] | several | - | - | -
41R2A1H12BOOX_1: RXN-10907 | H2O [cytosol] + H+ [periplasm] + Norepinephrine [cytosol] + O2 [cytosol] ⇌ 3,4-Dihydroxymandelaldehyde [cytosol] + Hydrogen peroxide [cytosol] + H+ [cytosol] + Ammonium [cytosol] | several | - | - | -
4ABZt2r: 4-Aminobenzoate transport via symport | 4-Aminobenzoate [extracellular space] + H+ [extracellular space] ⇌ 4-Aminobenzoate [cytosol] + H+ [cytosol] | several | - | - | -
4AHMMPt: 4-amino-5-hydroxymethyl-2-methylpyrimidine transport | 4-Amino-5-hydroxymethyl-2-methylpyrimidine [extracellular space] ⇌ 4-Amino-5-hydroxymethyl-2-methylpyrimidine [cytosol] | several | - | - | -
HMPPtr: Hydroxymethl pyrimidine phosphate ABC transport | 4-Amino-5-hydroxymethyl-2-methylpyrimidine [extracellular space] + ATP [cytosol] + H2O [cytosol] ⇌ 4-Amino-5-hydroxymethyl-2-methylpyrimidine [cytosol] + ADP [cytosol] + H+ [cytosol] + Phosphate [cytosol] | several | - | - | -
4H3NPACALDt2rpp: 4 hydroxy 3 nitrophenylacetaldehyde reversible transport via proton symport  periplasm | 4 Hydroxy 3 Nitro Phenylacetaldehyde C8H11NO [periplasm] ⇌ 4 Hydroxy 3 Nitro Phenylacetaldehyde C8H11NO [cytosol] | several | - | - | -
4HBAt: MNXR68734 | 4-Hydroxy-benzyl alcohol [extracellular space] ⇌ 4-Hydroxy-benzyl alcohol [cytosol] | several | - | - | -
4HOXPACDtpp: 4 hydroxyphenylacetaldehyde transport | 4-Hydroxyphenylacetaldehyde [periplasm] ⇌ 4-Hydroxyphenylacetaldehyde [cytosol] | several | - | - | -
4HPAtpp: HPA permease | 4 Hydroxyphenylacetic acid C8H8O3 [periplasm] ⇌ 4 Hydroxyphenylacetic acid C8H8O3 [cytosol] | several | - | - | -
4HPRO_LT_Et: Trans-4-Hydroxy-L-proline transport (transport mechanism unknown - evidence from biolog data) | Trans 4 Hydroxy L proline [extracellular space] ⇌ Trans 4 Hydroxy L proline [cytosol] | several | - | - | -
4HTHRtex: 4-hydroxy-L-threonine transport | 4-Hydroxy-L-threonine [extracellular space] ⇌ 4-Hydroxy-L-threonine [periplasm] | several | - | - | -
5AOPtc: 5-Aminolevulinate apicoplast transport | 5-Amino-4-oxopentanoate [cytosol] ⇌ 5-Amino-4-oxopentanoate [chloroplast] | several | - | - | -
5DGLCN_Et: 5-Dehydro-D-gluconate transport (transport mechanism unknown - evidence from biolog data) | 5-Dehydro-D-gluconate [extracellular space] ⇌ 5-Dehydro-D-gluconate [cytosol] | several | - | - | -
5HOXINOXDA_1: RXN-10778 | H2O [cytosol] + H+ [periplasm] + O2 [cytosol] + Serotonin [cytosol] ⇌ 5-Hydroxyindoleacetaldehyde [cytosol] + Hydrogen peroxide [cytosol] + H+ [cytosol] + Ammonium [cytosol] | several | - | - | -
5MTRt2: 5 Methylthio D ribose transport inout via proton symport | 5-Methylthio-D-ribose [extracellular space] + H+ [extracellular space] ⇌ 5-Methylthio-D-ribose [cytosol] + H+ [cytosol] | several | - | - | -
6PGCt6: 6 Phospho D gluconate transport inout via proton symport | 6-Phospho-D-gluconate [extracellular space] + H+ [extracellular space] ⇌ 6-Phospho-D-gluconate [cytosol] + H+ [cytosol] | several | - | - | -
AAtr | Acrylamide [extracellular space] ⇌ Acrylamide [cytosol] | several | - | - | -
ABTt_1: L arabinitol transport via passive diffusion | L Arabinitol C5H12O5 [extracellular space] ⇌ L Arabinitol C5H12O5 [cytosol] | several | - | - | -
ACAC_Et: Acetoacetate transport (transport mechanism unknown - evidence from biolog data) | Acetoacetate [extracellular space] ⇌ Acetoacetate [cytosol] | several | - | - | -
ACCOAT: Transfer of acetyl-coa from the cytoplasm to the cell wall compartment | Acetyl-CoA [cytosol] ⇌ Acetyl-CoA [wildtype staph aureus] | several | - | - | -
ACGAM1P_Et: N-Acetyl-D-glucosamine 1-phosphate transport (transport mechanism unknown - evidence from biolog data) | N-Acetyl-D-glucosamine 1-phosphate [extracellular space] ⇌ N-Acetyl-D-glucosamine 1-phosphate [cytosol] | several | - | - | -
ACGAtex_1: N-Acetyl-D-glucosamine transport(via diffusion) | N-Acetyl-D-glucosamine [cytosol] ⇌ N-Acetyl-D-glucosamine [extracellular space] | several | - | - | -
ACGApts: N-Acetyl-D-glucosamine transport via PEP:Pyr PTS | N-Acetyl-D-glucosamine [extracellular space] + Phosphoenolpyruvate [cytosol] ⇌ N-Acetyl-D-glucosamine 6-phosphate [cytosol] + Pyruvate [cytosol] | several | - | - | -
ACGAptsw: N-Acetyl-D-glucosamine transport via PEP:Pyr PTS (cell wall) | N-Acetyl-D-glucosamine [wildtype staph aureus] + Phosphoenolpyruvate [cytosol] ⇌ N-Acetyl-D-glucosamine 6-phosphate [cytosol] + Pyruvate [cytosol] | several | - | - | -
ACGALpts: N acetylgalactosamine PTS | N Acetyl D galactosamine [extracellular space] + Phosphoenolpyruvate [cytosol] ⇌ N Acetyl D galactosamine 6 phosphate C8H16NO9P [cytosol] + Pyruvate [cytosol] | several | - | - | -
ACGALpts_1 | N-Acetyl-D-galactosamine [extracellular space] + Phosphoenolpyruvate [cytosol] ⇌ N Acetyl D galactosamine 6 phosphate C8H16NO9P [cytosol] + Pyruvate [cytosol] | several | - | - | -
ARApts | Phosphoenolpyruvate [cytosol] + D-Xylose [extracellular space] ⇌ Pyruvate [cytosol] + D-Xylulose 5-phosphate [cytosol] | several | - | - | -
ARBTpts: Arbutin transport via PEPPyr PTS | Arbutin C12H16O7 [extracellular space] + Phosphoenolpyruvate [cytosol] ⇌ Arbutin 6-phosphate [cytosol] + Pyruvate [cytosol] | several | - | - | -
ARBT6Pt | Arbutin 6-phosphate [extracellular space] ⇌ Arbutin 6-phosphate [cytosol] | several | - | - | -
ASCBpts: L-ascorbate transport via PEP:Pyr PTS | L-Ascorbate [extracellular space] + Phosphoenolpyruvate [cytosol] ⇌ L-ascorbate-6-phosphate [cytosol] + Pyruvate [cytosol] | several | - | - | -
CHITOBpts: Chitobiose transport via PTS | Chitobiose C16H28N2O11 [periplasm] + Phosphoenolpyruvate [cytosol] ⇌ Chitobiose-6-phosphate [cytosol] + Pyruvate [cytosol] | several | - | - | -
FRUpts: D-fructose transport via PEP:Pyr PTS | D-Fructose [extracellular space] + Phosphoenolpyruvate [cytosol] ⇌ D-Fructose 1-phosphate [cytosol] + Pyruvate [cytosol] | several | - | - | -
GALAMptspp | D Galactosamine C6H13NO5 [periplasm] + 2 H+ [cytosol] + Phosphoenolpyruvate [cytosol] ⇌ D Galactosamine 6 phosphate C6H14NO8P [cytosol] + Pyruvate [cytosol] | several | - | - | -
GALTpts: Galactitol transport via PEP:Pyr PTS | Galactitol [extracellular space] + Phosphoenolpyruvate [cytosol] ⇌ Galactitol 1-phosphate [cytosol] + Pyruvate [cytosol] | several | - | - | -
GALpts: Galactose transport via PTS | D-Galactose [extracellular space] + Phosphoenolpyruvate [cytosol] ⇌ D-Galactose 6-phosphate [cytosol] + Pyruvate [cytosol] | several | - | - | -
GAMpts: D-glucosamine transport via PEP:Pyr PTS | D-Glucosamine [extracellular space] + Phosphoenolpyruvate [cytosol] ⇌ D-Glucosamine 6-phosphate [cytosol] + Pyruvate [cytosol] | several | - | - | -
GLCpts: D-glucose transport via PEP:Pyr PTS | D-Glucose [extracellular space] + Phosphoenolpyruvate [cytosol] ⇌ D-Glucose 6-phosphate [cytosol] + Pyruvate [cytosol] | several | - | - | -
G6Pt6_2: Glucose-6-phosphate transport via phosphate antiport | D-Glucose 6-phosphate [extracellular space] + 2 Phosphate [cytosol] ⇌ D-Glucose 6-phosphate [cytosol] + 2 Phosphate [extracellular space] | several | - | - | -
LACpts: Lactose transport via PEP:Pyr PTS | Lactose [extracellular space] + Phosphoenolpyruvate [cytosol] ⇌ Lactose-6-phosphate [cytosol] + Pyruvate [cytosol] | several | - | - | -
MALTTRpts: Maltotriose transport via PTS | Maltotriose [extracellular space] + Phosphoenolpyruvate [cytosol] ⇌ malttr6p [cytosol] + Pyruvate [cytosol] | several | - | - | -
MALTpts: Maltose transport via PEP:Pyr PTS | Maltose [extracellular space] + Phosphoenolpyruvate [cytosol] ⇌ Maltose 6'-phosphate [cytosol] + Pyruvate [cytosol] | several | - | - | -
MANpts: D-mannose transport via PEP:Pyr PTS | D-Mannose [extracellular space] + Phosphoenolpyruvate [cytosol] ⇌ D-Mannose 6-phosphate [cytosol] + Pyruvate [cytosol] | several | - | - | -
MAN6Pt6: MAN6P transport inout via proton symport | H+ [extracellular space] + D-Mannose 6-phosphate [extracellular space] ⇌ H+ [cytosol] + D-Mannose 6-phosphate [cytosol] | several | - | - | -
MNLpts: Mannitol transport via PEP:Pyr PTS | D-Mannitol [extracellular space] + Phosphoenolpyruvate [cytosol] ⇌ D-Mannitol 1-phosphate [cytosol] + Pyruvate [cytosol] | several | - | - | -
MNL1P_Et: D-Mannitol 1-phosphate transport (transport mechanism unknown - evidence from biolog data) | D-Mannitol 1-phosphate [extracellular space] ⇌ D-Mannitol 1-phosphate [cytosol] | several | - | - | -
SALCpts: Salicin transport via PEP:Pyr PTS | Phosphoenolpyruvate [cytosol] + Salicin [extracellular space] ⇌ Pyruvate [cytosol] + Salicin 6-phosphate [cytosol] | several | - | - | -
SUCpts: Sucrose transport via PEP:Pyr PTS | Phosphoenolpyruvate [cytosol] + Sucrose [extracellular space] ⇌ Pyruvate [cytosol] + Sucrose 6-phosphate [cytosol] | several | - | - | -
TREpts: Trehalose transport via PEP:Pyr PTS | Phosphoenolpyruvate [cytosol] + Trehalose [extracellular space] ⇌ Pyruvate [cytosol] + Alpha,alpha'-Trehalose 6-phosphate [cytosol] | several | 2.7.1.69 | - | -
TRE6P_Et: Alpha,alpha'-Trehalose 6-phosphate transport (transport mechanism unknown - evidence from biolog data) | Alpha,alpha'-Trehalose 6-phosphate [extracellular space] ⇌ Alpha,alpha'-Trehalose 6-phosphate [cytosol] | several | - | - | -
XYLpts | D-Xylose [extracellular space] ⇌ D-Xylulose 5-phosphate [cytosol] | several | - | - | -
ACMANAt2: N acetyl D mannosamine proton symport | N-Acetyl-D-mannosamine [extracellular space] + H+ [extracellular space] ⇌ N-Acetyl-D-mannosamine [cytosol] + H+ [cytosol] | several | - | - | -
ACYSBMNt | Acetyl-cystine-bimane [cytosol] ⇌ Acetyl-cystine-bimane [extracellular space] | several | - | - | -
ADNt2: Adenosine transport in via proton symport | Adenosine [extracellular space] + H+ [extracellular space] ⇌ Adenosine [cytosol] + H+ [cytosol] | several | - | - | -
ADPtc: ADP transporter,apicoplast | ADP [cytosol] ⇌ ADP [chloroplast] | several | - | - | -
AEPabc: 2 Aminoethyl phosphonate AEP transport via ABC system | 2 Aminoethyl phosphonate [extracellular space] + ATP [cytosol] + H2O [cytosol] ⇌ 2 Aminoethyl phosphonate [cytosol] + ADP [cytosol] + H+ [cytosol] + Phosphate [cytosol] | several | - | - | -
AKGt2r_1: 2-oxoglutarate reversible transport via symport | 2-Oxoglutarate [extracellular space] + H+ [cytosol] ⇌ 2-Oxoglutarate [cytosol] + H+ [extracellular space] | several | - | - | -
AKGtc: Alpha-ketoglutarate transport(cytosol/apicoplast) | 2-Oxoglutarate [cytosol] ⇌ 2-Oxoglutarate [chloroplast] | several | - | - | -
AKGtm: Alpha-ketoglutarate transport(cytosol/mitochondria) | 2-Oxoglutarate [cytosol] ⇌ 2-Oxoglutarate [mitochondria] | several | - | - | -
ALACt2r | (S)-2-Acetolactate [extracellular space] + H+ [extracellular space] ⇌ (S)-2-Acetolactate [cytosol] + H+ [cytosol] | several | - | - | -
ALAGLNtr: Dipeptide transport via ABC system ala-gln | Ala-Gln [extracellular space] + ATP [cytosol] + H2O [cytosol] ⇌ ADP [cytosol] + Ala-Gln [cytosol] + H+ [cytosol] + Phosphate [cytosol] | several | - | - | -
ALAGLYtr: Dipeptide transport via ABC system ala-gly | L-alanylglycine [extracellular space] + ATP [cytosol] + H2O [cytosol] ⇌ ADP [cytosol] + L-alanylglycine [cytosol] + H+ [cytosol] + Phosphate [cytosol] | several | - | - | -
ALAHIStr: Dipeptide transport via ABC system ala-his | Ala-His [extracellular space] + ATP [cytosol] + H2O [cytosol] ⇌ ADP [cytosol] + Ala-His [cytosol] + H+ [cytosol] + Phosphate [cytosol] | several | - | - | -
ALALEUt: Dipeptide transport via ABC system ala-leu | Ala-Leu [extracellular space] + ATP [cytosol] + H2O [cytosol] ⇌ ADP [cytosol] + Ala-Leu [cytosol] + H+ [cytosol] + Phosphate [cytosol] | several | - | - | -
ALATHRtr: Dipeptide transport via ABC system ala-thr | Ala-L-Thr-L [extracellular space] + ATP [cytosol] + H2O [cytosol] ⇌ ADP [cytosol] + Ala-L-Thr-L [cytosol] + H+ [cytosol] + Phosphate [cytosol] | several | - | - | -
ALAabc: L-alanine transport via ABC system | L-Alanine [extracellular space] + ATP [cytosol] + H2O [cytosol] ⇌ ADP [cytosol] + L-Alanine [cytosol] + H+ [cytosol] + Phosphate [cytosol] | several | - | - | -
ALL_D_Et: D-Allose transport (transport mechanism unknown - evidence from biolog data) | D-Allose [extracellular space] ⇌ D-Allose [cytosol] | several | - | - | -
AMDGLCt | Alpha-Methyl-D-glucoside [extracellular space] ⇌ Alpha-Methyl-D-glucoside [cytosol] | several | - | - | -
AMPt6: AMP transport inout via proton symport | AMP [extracellular space] + H+ [extracellular space] ⇌ AMP [cytosol] + H+ [cytosol] | several | - | - | -
ANTIMt1: Antimonite  transporter via uniport | Antimonite Sb [cytosol] ⇌ Antimonite Sb [extracellular space] | several | - | - | -
APRTO2_1: RXN-1 | Hydrogen peroxide [cytosol] + H+ [periplasm] + N4 Acetylaminobutanal [cytosol] + Ammonium [cytosol] ⇌ N Acetylputrescine [cytosol] + H2O [cytosol] + H+ [cytosol] + O2 [cytosol] | several | - | - | -
ARB_Dabc: ARB Dabc | D Arabinose [extracellular space] + ATP [cytosol] + H2O [cytosol] ⇌ ADP [cytosol] + D Arabinose [cytosol] + H+ [cytosol] + Phosphate [cytosol] | several | - | - | -
ARBabc: L-arabinose transport via ABC system | L-Arabinose [extracellular space] + ATP [cytosol] + H2O [cytosol] ⇌ ADP [cytosol] + L-Arabinose [cytosol] + H+ [cytosol] + Phosphate [cytosol] | several | 3.6.3.17 | - | -
ARBt2r: L-arabinose transport via proton symport | L-Arabinose [extracellular space] + H+ [extracellular space] ⇌ L-Arabinose [cytosol] + H+ [cytosol] | several | - | - | -
ARGPt6: L arginine phosphate transport inout via proton symport | L Arginine phosphate [extracellular space] + H+ [extracellular space] ⇌ L Arginine phosphate [cytosol] + H+ [cytosol] | several | - | - | -
ARSENBabc: Arsenobetaine transport in via ABC system | ARSENOBETAINE C5H11AsO2 [extracellular space] + ATP [cytosol] + H2O [cytosol] ⇌ ADP [cytosol] + ARSENOBETAINE C5H11AsO2 [cytosol] + H+ [cytosol] + Phosphate [cytosol] | several | - | - | -
ARSENBt2: Arsenobetaine transport in via proton symport | ARSENOBETAINE C5H11AsO2 [extracellular space] + H+ [extracellular space] ⇌ ARSENOBETAINE C5H11AsO2 [cytosol] + H+ [cytosol] | several | - | - | -
ARSNAt1: Arsenate transporter | Arsenate AsHO4 [cytosol] ⇌ Arsenate AsHO4 [extracellular space] | several | - | - | -
ARSabc: Arsenobetaine transport in via ABC system | ARSENOBETAINE [extracellular space] + ATP [cytosol] + H2O [cytosol] ⇌ ADP [cytosol] + ARSENOBETAINE [cytosol] + H+ [cytosol] + Phosphate [cytosol] | several | - | - | -
ARStr: Arsenobetaine transport in via proton symport | ARSENOBETAINE [extracellular space] + H+ [extracellular space] ⇌ ARSENOBETAINE [cytosol] + H+ [cytosol] | several | - | - | -
ARSt1: Arsenite transporter via uniport | Arsenite AsH3O3 [cytosol] ⇌ Arsenite AsH3O3 [extracellular space] | several | - | - | -
ASNt2r: L asparagine reversible transport via proton symport | L-Asparagine [extracellular space] + H+ [extracellular space] ⇌ L-Asparagine [cytosol] + H+ [cytosol] | several | - | - | -
ASO3tex_1: Arsenite transport via diffusion (extracellular to cytoplasm) | Arsenite [cytosol] ⇌ Arsenite [extracellular space] | several | - | - | -
ASO4t: Arsenate transporter | Arsenate [cytosol] ⇌ Arsenate [extracellular space] | several | - | - | -
ASPabc: L-aspartate transport via ABC system | L-Aspartate [extracellular space] + ATP [cytosol] + H2O [cytosol] ⇌ ADP [cytosol] + L-Aspartate [cytosol] + H+ [cytosol] + Phosphate [cytosol] | several | 3.6.3.21 | - | -
ASPt2r: L aspartate reversible transport via proton symport | L-Aspartate [extracellular space] + H+ [extracellular space] ⇌ L-Aspartate [cytosol] + H+ [cytosol] | several | - | - | -
ATPS1: H+-exporting ATPase | ATP [cytosol] + H2O [cytosol] + H+ [cytosol] ⇌ ADP [cytosol] + 2 H+ [extracellular space] + Phosphate [cytosol] | several | 3.6.3.6 | - | -
ATPS3r: ATP synthase three protons for one ATP | ADP [cytosol] + 3 H+ [extracellular space] + Phosphate [cytosol] ⇌ ATP [cytosol] + H2O [cytosol] + 2 H+ [cytosol] | several | - | - | -
ATPSu_1: ATP synthetase (thylakoid) | 3 ADP [cytosol] + 14 H+ [lysosome] + 3 Phosphate [cytosol] ⇌ 3 ATP [cytosol] + 3 H2O [cytosol] + 11 H+ [cytosol] | several | - | - | -
ATPt: ADP/ATP transporter | ADP [extracellular space] + ATP [cytosol] ⇌ ADP [cytosol] + ATP [extracellular space] | several | - | - | -
ATPtc: ATP transporter,apicoplast | ATP [cytosol] ⇌ ATP [chloroplast] | several | - | - | -
BALAt2r: Beta Alanine transport in via proton symport | Beta-Alanine [extracellular space] + H+ [extracellular space] ⇌ Beta-Alanine [cytosol] + H+ [cytosol] | several | - | - | -
BILEt4: Bile acid transport in via sodium symport | Bile acid C24H39O5 [extracellular space] + Sodium [extracellular space] ⇌ Bile acid C24H39O5 [cytosol] + Sodium [cytosol] | several | - | - | -
BMNt | Bimane [cytosol] ⇌ Bimane [extracellular space] | several | - | - | -
BTNt: Biotin ABC transporter | ATP [cytosol] + Biotin [extracellular space] + H2O [cytosol] ⇌ ADP [cytosol] + Biotin [cytosol] + H+ [cytosol] + Phosphate [cytosol] | several | - | - | -
BUTACP_Et: Butyryl-ACP (n-C4:0ACP) transport (transport mechanism unknown - evidence from biolog data) | Butyryl-ACP (n-C4:0ACP) [extracellular space] ⇌ Butyryl-ACP (n-C4:0ACP) [cytosol] | several | - | - | -
BUTSabc: Butanesulfonate transport via ABC system | ATP [cytosol] + Butanesulfonate C4H9O3S [extracellular space] + H2O [cytosol] ⇌ ADP [cytosol] + Butanesulfonate C4H9O3S [cytosol] + H+ [cytosol] + Phosphate [cytosol] | several | - | - | -
BZALt: Benzaldehyde transport | Benzaldehyde [cytosol] ⇌ Benzaldehyde [extracellular space] | several | - | - | -
CARhPTtc: Transport of L-Carnosine by hPT3 or hPT4 peptide transporter. | L-Carnosine [lysosome] ⇌ L-Carnosine [cytosol] | several | - | - | -
CAt8: Calciumtransportin/outvia proton antiporter(mitochondrial) | Calcium [mitochondria] + H+ [cytosol] ⇌ Calcium [cytosol] + H+ [mitochondria] | several | - | - | -
CA2abc1: Calcium efflux  via ABC system | ATP [cytosol] + Calcium [cytosol] + H2O [cytosol] ⇌ ADP [cytosol] + Calcium [extracellular space] + H+ [cytosol] + Phosphate [cytosol] | several | 3.6.3.8 | - | -
CAt4: Calcium transport inout via proton antiporter | Calcium [cytosol] + H+ [extracellular space] ⇌ Calcium [extracellular space] + H+ [cytosol] | several | - | - | -
CITt14: Citrate transport in via Ca complex | Calcium [extracellular space] + Citrate [extracellular space] + H+ [extracellular space] ⇌ Calcium [cytosol] + Citrate [cytosol] + H+ [cytosol] | several | - | - | -
CITACt: Citrate transport via acetate antiport | Acetate [cytosol] + Citrate [extracellular space] ⇌ Acetate [extracellular space] + Citrate [cytosol] | several | - | - | -
ACt2r_1: Acetate reversible transport via proton symport | Acetate [extracellular space] + H+ [cytosol] ⇌ Acetate [cytosol] + H+ [extracellular space] | several | - | - | -
CITFUMtm: Citrate/fumaratetransporter | Citrate [mitochondria] + Fumarate [cytosol] ⇌ Citrate [cytosol] + Fumarate [mitochondria] | several | - | - | -
CITabc: Citrate transport via ABC system | ATP [cytosol] + Citrate [extracellular space] + H2O [cytosol] ⇌ ADP [cytosol] + Citrate [cytosol] + H+ [cytosol] + Phosphate [cytosol] | several | - | - | -
CITt10: Citrate transport in via Mg complex | Citrate [extracellular space] + H+ [extracellular space] + Magnesium [extracellular space] ⇌ Citrate [cytosol] + H+ [cytosol] + Magnesium [cytosol] | several | - | - | -
CITt11: Citrate transport in via Mn complex | Citrate [extracellular space] + H+ [extracellular space] + Manganese [extracellular space] ⇌ Citrate [cytosol] + H+ [cytosol] + Manganese [cytosol] | several | - | - | -
CITt12: Citrate transport in via Ni complex | Citrate [extracellular space] + H+ [extracellular space] + Nickel [extracellular space] ⇌ Citrate [cytosol] + H+ [cytosol] + Nickel [cytosol] | several | - | - | -
CITt13: Citrate transport in via Co complex | Citrate [extracellular space] + Co2+ [extracellular space] + H+ [extracellular space] ⇌ Citrate [cytosol] + Co2+ [cytosol] + H+ [cytosol] | several | - | - | -
CITt15: Citrate transport in via Zn complex | Citrate [extracellular space] + H+ [extracellular space] + Zinc [extracellular space] ⇌ Citrate [cytosol] + H+ [cytosol] + Zinc [cytosol] | several | - | - | -
CITt3: Citrate transport out via proton antiport | Citrate [cytosol] + H+ [extracellular space] ⇌ Citrate [extracellular space] + H+ [cytosol] | several | - | - | -
FEDCabc: Iron  III  dicitrate transport via ABC system | ATP [cytosol] + 2 Citrate [extracellular space] + Iron (Fe3+) [extracellular space] + H2O [cytosol] ⇌ ADP [cytosol] + 2 Citrate [cytosol] + Iron (Fe3+) [cytosol] + H+ [cytosol] + Phosphate [cytosol] | several | - | - | -
FE3DCITabc: Iron transport from ferric-dicitrate via ABC system | ATP [cytosol] + Fe(III)dicitrate [extracellular space] + H2O [cytosol] ⇌ ADP [cytosol] + 2 Citrate [cytosol] + Iron (Fe3+) [cytosol] + H+ [cytosol] + Phosphate [cytosol] | several | - | - | -
FE3abc: Iron (III) transport via ABC system | ATP [cytosol] + Iron (Fe3+) [extracellular space] + H2O [cytosol] ⇌ ADP [cytosol] + Iron (Fe3+) [cytosol] + H+ [cytosol] + Phosphate [cytosol] | several | 3.6.3.30 | - | -
FE3t: Ferric iron uptake, plasma membrane | Iron (Fe3+) [extracellular space] ⇌ Iron (Fe3+) [cytosol] | several | - | - | -
VIUB | ATP [cytosol] + Iron (Fe3+) [extracellular space] + H2O [cytosol] + 0.0005 Mycobactin S [cytosol] + 0.0005 Mycobactin T [cytosol] ⇌ ADP [cytosol] + Iron (Fe3+) [cytosol] + Phosphate [cytosol] | several | - | - | -
ZN2t4: Zinc transport out via antiport | H+ [extracellular space] + Potassium [extracellular space] + Zinc [cytosol] ⇌ H+ [cytosol] + Potassium [cytosol] + Zinc [extracellular space] | several | - | - | -
CD2t4: Cadminum transport out via antiport | Cadmium [cytosol] + H+ [extracellular space] + Potassium [extracellular space] ⇌ Cadmium [extracellular space] + H+ [cytosol] + Potassium [cytosol] | several | - | - | -
CD2abc1: Cadmium transport out via ABC system | ATP [cytosol] + Cadmium [cytosol] + H2O [cytosol] ⇌ ADP [cytosol] + Cadmium [extracellular space] + H+ [cytosol] + Phosphate [cytosol] | several | 3.6.3.3, 3.6.3.46 | - | -
CD2abc2 | ATP [cytosol] + Cadmium [extracellular space] + H2O [cytosol] ⇌ ADP [cytosol] + Cadmium [cytosol] + H+ [cytosol] + Phosphate [cytosol] | several | 3.6.3.46 | - | -
Kabc: Potassium ABC transporter | ATP [cytosol] + H2O [cytosol] + Potassium [extracellular space] ⇌ ADP [cytosol] + H+ [cytosol] + Potassium [cytosol] + Phosphate [cytosol] | several | 3.6.3.10, 3.6.3.12 | - | -
Kt1: Potassium transport via uniport (facilitated diffusion) | Potassium [extracellular space] ⇌ Potassium [cytosol] | several | - | - | -
NAKt2pp: Potassium/sodium symport system (periplasm) | Potassium [periplasm] + Sodium [periplasm] ⇌ Potassium [cytosol] + Sodium [cytosol] | several | - | - | -
NAKtr | Potassium [cytosol] + Sodium [extracellular space] ⇌ Potassium [extracellular space] + Sodium [cytosol] | several | - | - | -
NH4t4: Ammonium transport out via K+ antiport | Potassium [cytosol] + Ammonium [extracellular space] ⇌ Potassium [extracellular space] + Ammonium [cytosol] | several | - | - | -
NaKt_1: Na+/K+ Exchanging ATPase | ATP [cytosol] + H2O [cytosol] + Potassium [extracellular space] + Sodium [cytosol] ⇌ ADP [cytosol] + H+ [cytosol] + Potassium [cytosol] + Sodium [extracellular space] + Phosphate [cytosol] | several | 3.6.3.9 | - | -
ZNabc: Zinc transport via ABC system | ATP [cytosol] + H2O [cytosol] + Zinc [extracellular space] ⇌ ADP [cytosol] + H+ [cytosol] + Phosphate [cytosol] + Zinc [cytosol] | several | 3.6.3.5 | - | -
COBALTt5: Cobalt (Co+2) transport via diffusion (extracellular to cytoplasm) | Co2+ [cytosol] ⇌ Co2+ [extracellular space] | several | - | - | -
COabc: Cobalt transport via ABC system | ATP [cytosol] + Co2+ [extracellular space] + H2O [cytosol] ⇌ ADP [cytosol] + Co2+ [cytosol] + H+ [cytosol] + Phosphate [cytosol] | several | - | - | -
NIabc: Nickel transport via ABC system | ATP [cytosol] + H2O [cytosol] + Nickel [extracellular space] ⇌ ADP [cytosol] + H+ [cytosol] + Nickel [cytosol] + Phosphate [cytosol] | several | 3.6.3.24 | - | -
NIt5: Nickel transport in/out via permease(noH+) | Nickel [cytosol] ⇌ Nickel [extracellular space] | several | - | - | -
MNabc: Manganese transport via ABC system | ATP [cytosol] + H2O [cytosol] + Manganese [extracellular space] ⇌ ADP [cytosol] + H+ [cytosol] + Manganese [cytosol] + Phosphate [cytosol] | several | 3.6.3.35 | - | -
MNabc_rev: T0034b | ATP [cytosol] + H2O [cytosol] + Manganese [cytosol] ⇌ ADP [cytosol] + H+ [cytosol] + Manganese [extracellular space] + Phosphate [cytosol] | several | 3.6.3.35 | - | -
MNt2: Manganese transport in via proton symport | H+ [extracellular space] + Manganese [extracellular space] ⇌ H+ [cytosol] + Manganese [cytosol] | several | - | - | -
Mn2t | 2 H+ [cytosol] + Manganese [extracellular space] ⇌ 2 H+ [extracellular space] + Manganese [cytosol] | several | - | - | -
ICITt10: Isocitrate transport in via Mg complex | H+ [extracellular space] + Isocitrate [extracellular space] + Magnesium [extracellular space] ⇌ H+ [cytosol] + Isocitrate [cytosol] + Magnesium [cytosol] | several | - | - | -
MG2abc: Magnesium transport via ABC system | ATP [cytosol] + H2O [cytosol] + Magnesium [extracellular space] ⇌ ADP [cytosol] + H+ [cytosol] + Magnesium [cytosol] + Phosphate [cytosol] | several | 3.6.3.2 | - | -
MGt5: Magnesium transport in/out via permease (no H+) | Magnesium [cytosol] ⇌ Magnesium [extracellular space] | several | - | - | -
SUCD1m_1: Succinate dehydrogenase | FAD [mitochondria] + Succinate [mitochondria] ⇌ FADH2 [mitochondrial intermembrane] + Fumarate [mitochondria] | several | - | - | -
CBIabc | ATP [cytosol] + Cobinamide [extracellular space] + H2O [cytosol] ⇌ ADP [cytosol] + Cobinamide [cytosol] + H+ [cytosol] + Phosphate [cytosol] | several | 3.6.3.33 | - | -
CBL1HBIabc | ATP [cytosol] + Cob(I)alamin-HBI [extracellular space] + H2O [cytosol] ⇌ ADP [cytosol] + Cob(I)alamin-HBI [cytosol] + H+ [cytosol] + Phosphate [cytosol] | several | - | - | -